One subsystem of SRR9222363.asm1 (Gibbons-Lab/2021_microbiome_course_data), a genome-scale metabolic model of an organism or community that the file does not name: 20 reactions and 24 genes.
The model file names no subsystems; reactions are grouped by the subsystem or pathway that their identifiers have in BiGG, VMH, KEGG or MetaCyc, so a group may be only a fragment of its pathway.

1. 3-deoxy-D-arabino-heptulosonate 7-phosphate synthetase, EC 2.5.1.54
   D-Erythrose 4-phosphate + H2O + Phosphoenolpyruvate → 2-Dehydro-3-deoxy-D-arabino-heptonate 7-phosphate + Phosphate  (cytosol)
   Genes: k141_84_49 or k141_89_105

2. 3-dehydroquinate synthase, EC 4.2.3.4
   2-Dehydro-3-deoxy-D-arabino-heptonate 7-phosphate → 3-Dehydroquinate + Phosphate  (cytosol)
   Genes: k141_138_99

3. 3-dehydroquinate dehydratase, irreversible, EC 4.2.1.10
   3-Dehydroquinate → 3-Dehydroshikimate + H2O  (cytosol)
   Genes: k141_106_85 or k141_138_34 or k141_138_99

4. Shikimate dehydrogenase, EC 1.1.1.25, 1.1.1.282
   3-Dehydroshikimate + H+ + NADPH ⇌ NADP+ + Shikimate  (cytosol)
   Genes: k141_138_99 or k141_164_90

5. Shikimate kinase, EC 2.7.1.71
   ATP + Shikimate → ADP + H+ + Shikimate 5-phosphate  (cytosol)
   Genes: k141_138_99 or k141_56_22

6. 3-phosphoshikimate 1-carboxyvinyltransferase, EC 2.5.1.19
   Phosphoenolpyruvate + Shikimate 5-phosphate ⇌ 5-O-(1-Carboxyvinyl)-3-phosphoshikimate + Phosphate  (cytosol)
   Genes: k141_138_99 or k141_86_133 or k141_8_57

7. Chorismate synthase, EC 4.2.3.5
   5-O-(1-Carboxyvinyl)-3-phosphoshikimate → Chorismate + Phosphate  (cytosol)
   Genes: k141_80_211

8. Anthranilate synthase, EC 4.1.3.27
   Chorismate + L-Glutamine → Anthranilate + L-Glutamate + H+ + Pyruvate  (cytosol)
   Genes: k141_106_166 or k141_106_167 or (k141_106_166 and k141_106_167) or (k141_106_166 and k141_106_168) or (k141_106_166 and k141_106_169)

9. Anthranilate phosphoribosyltransferase, EC 2.4.2.18
   Anthranilate + 5-Phospho-alpha-D-ribose 1-diphosphate → Diphosphate + N-(5-Phospho-D-ribosyl)anthranilate  (cytosol)
   Genes: k141_106_166 or k141_106_167 or k141_106_168

10. Phosphoribosylanthranilate isomerase (irreversible), EC 5.3.1.24
   N-(5-Phospho-D-ribosyl)anthranilate → 1-(2-Carboxyphenylamino)-1-deoxy-D-ribulose 5-phosphate  (cytosol)
   Genes: k141_106_169 or k141_106_170 or k141_4_136

11. Indole-3-glycerol-phosphate synthase, EC 4.1.1.48
   1-(2-Carboxyphenylamino)-1-deoxy-D-ribulose 5-phosphate + H+ → C'-(3-Indolyl)-glycerol 3-phosphate + CO2 + H2O  (cytosol)
   Genes: k141_106_169

12. Tryptophan synthase (indoleglycerol phosphate), EC 4.2.1.20
   C'-(3-Indolyl)-glycerol 3-phosphate + L-Serine → Glyceraldehyde 3-phosphate + H2O + L-Tryptophan  (cytosol)
   Genes: k141_106_165 or k141_106_171 or (k141_106_165 and k141_106_171) or (k141_106_171 and k141_139_32) or (k141_106_165 and k141_106_171 and k141_139_32)

13. Tryptophan synthase (indoleglycerol phosphate), EC 4.1.2.8, 4.2.1.20
   C'-(3-Indolyl)-glycerol 3-phosphate → Glyceraldehyde 3-phosphate + Indole  (cytosol)
   Genes: k141_106_165 or k141_106_171 or (k141_106_165 and k141_106_171)

14. Tryptophan synthase (indole), EC 4.2.1.122, 4.2.1.20
   Indole + L-Serine → H2O + L-Tryptophan  (cytosol)
   Genes: k141_106_165 or k141_139_32 or (k141_106_165 and k141_106_171)

15. Phenylalanine transaminase, EC 2.6.1.1, 2.6.1.5, 2.6.1.57, 2.6.1.9
   2-Oxoglutarate + L-Phenylalanine ⇌ L-Glutamate + Phenylpyruvate  (cytosol)
   Genes: k141_3_26 or k141_4_128 or k141_89_187 or (k141_84_71 and k141_89_187)

16. Tyrosine transaminase, EC 2.6.1.1, 2.6.1.5, 2.6.1.57, 2.6.1.9
   2-Oxoglutarate + L-Tyrosine ⇌ 3-(4-Hydroxyphenyl)pyruvate + L-Glutamate  (cytosol)
   Genes: k141_3_26 or k141_4_128 or k141_89_187 or (k141_84_71 and k141_89_187)

17. Tyrosine transaminase  irreversible, EC 2.6.1.1, 2.6.1.5, 2.6.1.57, 2.6.1.9
   3-(4-Hydroxyphenyl)pyruvate + L-Glutamate → 2-Oxoglutarate + L-Tyrosine  (cytosol)
   Genes: k141_3_26 or k141_89_187

18. Chorismate mutase, EC 5.4.99.5
   Chorismate → Prephenate  (cytosol)
   Genes: k141_84_49 or k141_84_51 or k141_89_105

19. Prephenate dehydrogenase, EC 1.3.1.12
   NAD+ + Prephenate → 3-(4-Hydroxyphenyl)pyruvate + CO2 + NADH  (cytosol)
   Genes: k141_86_133

20. Prephenate dehydratase, EC 4.2.1.51, 4.2.1.91
   H+ + Prephenate → CO2 + H2O + Phenylpyruvate  (cytosol)
   Genes: k141_84_49 or k141_84_51

Genes: k141_106_166, k141_106_167, k141_106_168, k141_106_169, k141_84_49, k141_84_51, k141_89_105, k141_80_211, k141_138_99, k141_106_85, k141_138_34, k141_3_26, k141_4_128, k141_89_187, k141_84_71, k141_86_133, k141_106_170, k141_4_136, k141_8_57, k141_164_90, k141_56_22, k141_106_165, k141_106_171, k141_139_32

Subsystem: Tyrosine, Tryptophan, and Phenylalanine Metabolism